Lachnobacterium_bovis_C6A12_[LacbovC6A12_FD]-draft (thh32/MiMiC2): thiazole component of thiamine diphosphate biosynthesis I
Organism: Lachnobacterium bovis C6A12
6 reactions and 6 genes.

1. 1-Deoxy-D-xylulose-5-phosphate pyruvate-lyase (carboxylating) (rxn03909_c0), EC 2.2.1.7, 4.1.3.37
   H+ + Pyruvate + Glyceraldehyde3-phosphate => CO2 + 1-deoxy-D-xylulose5-phosphate  (cytosol)
   Genes: scaffold00001_157139_155424 or scaffold00002_277972_276122 or scaffold00007_99837_98923

2. thiazole synthase (rxn27289_c0), EC 2.8.1.10
   1-deoxy-D-xylulose5-phosphate + C-terminal Gly-NH-CH(2)-C(O)SH residue + Iminoglycine => 2 H2O + C-terminal Gly-Gly residue + (2R,5Z)-4-methyl-5-[2-(phosphonatooxy)ethylidene]-2,5-dihydro-1,3-thiazole-2-carboxylate  (cytosol)
   Genes: scaffold00001_132514_131762

3. ATP:[ThiS] adenylyltransferase (rxn25839_c0), EC 2.7.7.73
   ATP + C-terminal Gly-Gly residue => PPi + Adenylated-ThiS-Proteins  (cytosol)

4. RXN-9788 (rxn25838_c0), EC 2.8.1.7
   2 Reducedferredoxin + a ThiI persulfide + Adenylated-ThiS-Proteins => AMP + 2 Oxidizedferredoxin + a [ThiI sulfur-carrier protein]-L-cysteine + C-terminal Gly-NH-CH(2)-C(O)SH residue  (cytosol)
   Genes: scaffold00007_47229_46057

5. RXN-9787 (rxn25837_c0), EC 2.8.1.7
   L-Cysteine + a [ThiI sulfur-carrier protein]-L-cysteine => L-Alanine + a ThiI persulfide  (cytosol)
   Genes: scaffold00007_47229_46057

6. 2-iminoacetate synthase (rxn90017_c0), EC 4.1.99.19
   S-Adenosyl-L-methionine + NADPH + L-Tyrosine => H+ + NADP + L-Methionine + 5'-Deoxyadenosine + Iminoglycine + p-Cresol  (cytosol)
   Genes: scaffold00001_131598_130360

Genes: scaffold00001_157139_155424, scaffold00002_277972_276122, scaffold00007_99837_98923, scaffold00007_47229_46057, scaffold00001_132514_131762, scaffold00001_131598_130360